Sulfur cycle - Streptomyces carpaticus SCPM-O-B-9993
KEGG pathway scaf01320
Organism: Streptomyces carpaticus SCPM-O-B-9993 (Prokaryotes > Bacteria > Actinomycetota > Kitasatosporales)
Derived from the reference map by orthology, which does not show that the pathway is active here.
Only part of this genome's gene assignments is listed here.
Class: Pathway map

Sulfur is one of the six most common chemical elements CHNOPS that constitute living organisms. This map shows a biogeochemical cycle of sulfur compounds and how different microorganisms are responsible for chemical transformations under different environments including atmospheric, hydrospheric and lithospheric environments. Details of chemical reactions and responsible enzymes are shown in map00920 for Sulfur metabolism. Here chemical transformations are represented by KEGG modules, including sulfur reduction from elemental sulfur to hydrogen sulfide by sulfur-reducing bacteria and archaea, sulfide oxidation from hydrogen sulfide to elemental sulfur by sulfur-oxidizing phototrophs, sulfur oxidataion from thiosulfate to sulfate by sulfur-oxidizing chemotrophs, dissimilatory sulfate reduction by sulfate-reducing bacteria and archaea, and assimilatory sulfate reduction by both prokaryotes and eukaryotes excluding animals.

Reactions:
  Sulfate => Adenylyl sulfate. ATP + Sulfate <=> Diphosphate + Adenylyl sulfate (R00529, EC 2.7.7.4). Catalysed by sulfate adenylyltransferase subunit 2: cysD (N0X72_24095).
